A KEGG organism pathway
Organism: Chlamydia trachomatis D/UW-3/CX (Prokaryotes > Bacteria > Chlamydiota > Chlamydia)
Derived from the reference map by orthology, which does not show that the pathway is active here.

## Reactions
- Sulfite => Hydrogen sulfide. Hydrogen sulfide + 3 NADP+ + 3 H2O <=> Sulfite + 3 NADPH + 3 H+ (R00858, EC 1.8.1.2). Catalysed by sulfite reductase (NADPH) flavoprotein alpha-component: cysJ (CT_435).

This pathway is Sulfur cycle - Chlamydia trachomatis D/UW-3/CX.
KEGG pathway ctr01320
Class: Pathway map

Sulfur is one of the six most common chemical elements CHNOPS that constitute living organisms. This map shows a biogeochemical cycle of sulfur compounds and how different microorganisms are responsible for chemical transformations under different environments including atmospheric, hydrospheric and lithospheric environments. Details of chemical reactions and responsible enzymes are shown in map00920 for Sulfur metabolism. Here chemical transformations are represented by KEGG modules, including sulfur reduction from elemental sulfur to hydrogen sulfide by sulfur-reducing bacteria and archaea, sulfide oxidation from hydrogen sulfide to elemental sulfur by sulfur-oxidizing phototrophs, sulfur oxidataion from thiosulfate to sulfate by sulfur-oxidizing chemotrophs, dissimilatory sulfate reduction by sulfate-reducing bacteria and archaea, and assimilatory sulfate reduction by both prokaryotes and eukaryotes excluding animals.
